Lactobacillus paracasei subsp. paracasei Lpp48 (Tjmoutinho/Lactobacillus): Pentose and glucuronate interconversions
Organism: Lacticaseibacillus paracasei subsp. paracasei Lpp48
10 reactions and 17 genes.
The model file names no subsystems; reactions are grouped by the subsystem or pathway that their identifiers have in BiGG, VMH, KEGG or MetaCyc, so a group may be only a fragment of its pathway.

1. L-ribulose-5-phosphate 4-epimerase (rxn04082_c), EC 5.1.3.4
   L-ribulose-5-phosphate <-> D-Xylulose5-phosphate  (cytosol)
   Genes: 1256217_._3_._peg_._1863 or 1256217_._3_._peg_._2197

2. ATP:D-xylulose 5-phosphotransferase (rxn01199_c), EC 2.7.1.17
   ATP + D-Lyxulose <-> ADP + H+ + D-Xylulose5-phosphate  (cytosol)
   Genes: 1256217_._3_._peg_._117 or 1256217_._3_._peg_._118 or 1256217_._3_._peg_._70

3. ATP:D-ribulose 5-phosphotransferase (rxn01114_c), EC 2.7.1.16, 2.7.1.47
   ATP + D-Ribulose <-> ADP + H+ + D-Ribulose5-phosphate  (cytosol)
   Genes: 1256217_._3_._peg_._2640

4. D-xylose aldose-ketose-isomerase (rxn01044_c), EC 5.3.1.5
   Xylose <-> D-Lyxulose  (cytosol)
   Genes: 1256217_._3_._peg_._71 or (1256217_._3_._peg_._2909 or 1256217_._3_._peg_._471)

5. UTP:alpha-D-glucose-1-phosphate uridylyltransferase (rxn00213_c), EC 2.7.7.9
   UTP + Glucose-1-phosphate <-> PPi + UDP-glucose  (cytosol)
   Genes: 1256217_._3_._peg_._2788 or 1256217_._3_._peg_._2789

6. 2-Dehydro-3-deoxy-D-gluconate:NAD+ 5-oxidoreductase (rxn01124_c), EC 1.1.1.125, 1.1.1.127
   NAD + 2-keto-3-deoxygluconate <-> NADH + H+ + 2,5-Diketo-3-deoxy-D-gluconate  (cytosol)
   Genes: 1256217_._3_._peg_._2230 or 1256217_._3_._peg_._2230

7. L-ribulose-5-phosphate 3-epimerase (rxn02321_c), EC 5.-.-.-, 5.1.3.1, 5.1.3.22
   L-ribulose-5-phosphate <-> L-Xylulose 5-phosphate  (cytosol)
   Genes: 1256217_._3_._peg_._755

8. L-Arabitol:NADP+ 1-oxidoreductase (rxn01291_c), EC 1.1.1.21
   NADP + L-Lyxitol <-> NADPH + H+ + L-Arabinose  (cytosol)
   Genes: 1256217_._3_._peg_._453

9. L-Arabinose aldose-ketose-isomerase (rxn01292_c), EC 5.3.1.4
   L-Arabinose <-> L-Ribulose  (cytosol)
   Genes: 1256217_._3_._peg_._1211

10. L-xylulose 1-phosphate glycolaldehyde-lyase (glycerone-phosphate-forming) (rxn01308_c), EC 4.1.2.19
   L-Xylulose 1-phosphate <-> Glycerone-phosphate + Glycolaldehyde  (cytosol)
   Genes: 1256217_._3_._peg_._1663 or 1256217_._3_._peg_._269

Genes: 1256217_._3_._peg_._117, 1256217_._3_._peg_._118, 1256217_._3_._peg_._70, 1256217_._3_._peg_._1863, 1256217_._3_._peg_._2197, 1256217_._3_._peg_._2640, 1256217_._3_._peg_._1211, 1256217_._3_._peg_._71, 1256217_._3_._peg_._2909, 1256217_._3_._peg_._471, 1256217_._3_._peg_._2788, 1256217_._3_._peg_._2789, 1256217_._3_._peg_._2230, 1256217_._3_._peg_._755, 1256217_._3_._peg_._453, 1256217_._3_._peg_._1663, 1256217_._3_._peg_._269